Coenzyme A Biosynthesis; Branched Chain Amino Acid Biosynthesis in an organism or community that the file does not name
Subsystem of 2015_09_22_model (marichards/methanococcus), a genome-scale metabolic model of an organism or community that the file does not name. It holds 5 reactions and 2 genes.

1. (R)-2,3-Dihydroxy-3-methylpentanoate:NADP+ oxidoreductase (rxn03435[c0]), EC 1.1.1.86
   NADP + 2,3-Dihydroxy-3-methylvalerate <-> H+ + NADPH + (R)-3-Hydroxy-3-methyl-2-oxopentanoate  (cytosol)
   Genes: mmp0654

2. (S)-2-Aceto-2-hydroxybutanoate:NADP+ oxidoreductase (isomerizing) (rxn03436[c0]), EC 1.1.1.86, 5.4.99.3
   2-Aceto-2-hydroxybutanoate <-> (R)-3-Hydroxy-3-methyl-2-oxopentanoate  (cytosol)
   Genes: mmp0654

3. 2,3-Dihydroxy-3-methylbutanoate:NADP+ oxidoreductase (isomerizing) (rxn02186[c0]), EC 1.1.1.86
   H+ + NADPH + ALCTT <-> NADP + 2,3-Dihydroxy-isovalerate  (cytosol)
   Genes: mmp0654

4. (R)-2,3-Dihydroxy-3-methylbutanoate:NADP+ oxidoreductase (rxn03068[c0]), EC 1.1.1.86
   NADP + 2,3-Dihydroxy-isovalerate <-> H+ + NADPH + 2-Oxo-3-hydroxyisovalerate  (cytosol)
   Genes: mmp0654

5. (R)-Pantoate:NADP+ 2-oxidoreductase (rxn01790[c0]), EC 1.1.1.169
   NADP + Pantoate <-> H+ + NADPH + 2-Dehydropantoate  (cytosol)
   Genes: mmp0672 or mmp0654

Genes: mmp0654, mmp0672